Acyl-CoA hydrolysis in an organism that the file does not name (part 1 of 2)
Subsystem of ecMouseGEM (ecModels, model), a genome-scale metabolic model of an organism that the file does not name. It holds 492 reactions and 9 genes.

reaction | equation | compartment | EC | gene rule | PMID
MA-R03476 | formyl-CoA + H2O => CoA + formate + H+ | peroxisome | - | - | -
MA-R03477 | formyl-CoA + H2O => CoA + formate + H+ | cytosol | - | - | -
arm_MA-R00154: (arm) | H2O + propanoyl-CoA => pmet_MA-R00154 | cytosol | - | Acot1 or Acot2 or Acot3 or Acot4 or Acot6 or Acot7 or Acot9 or Baat | -
MA-R00154No1: (No1) | 6.1728e-07 prot_O55137 + pmet_MA-R00154 => CoA + H+ + propanoate | cytosol | - | Acot1 | -
MA-R00154No2: (No2) | 6.1728e-07 prot_Q9QYR9 + pmet_MA-R00154 => CoA + H+ + propanoate | cytosol | - | Acot2 | -
MA-R00154No3: (No3) | 6.1728e-07 prot_Q9QYR7 + pmet_MA-R00154 => CoA + H+ + propanoate | cytosol | - | Acot3 | -
MA-R00154No4: (No4) | 6.1728e-07 prot_Q8BWN8 + pmet_MA-R00154 => CoA + H+ + propanoate | cytosol | - | Acot4 | -
MA-R00154No5: (No5) | 6.1728e-07 prot_Q32Q92 + pmet_MA-R00154 => CoA + H+ + propanoate | cytosol | - | Acot6 | -
MA-R00154No6: (No6) | 6.1728e-07 prot_Q91V12 + pmet_MA-R00154 => CoA + H+ + propanoate | cytosol | - | Acot7 | -
MA-R00154No7: (No7) | pmet_MA-R00154 + 6.1728e-07 prot_Q9R0X4 => CoA + H+ + propanoate | cytosol | - | Acot9 | -
MA-R00154No8: (No8) | 6.1728e-07 prot_Q91X34 + pmet_MA-R00154 => CoA + H+ + propanoate | cytosol | - | Baat | -
arm_MA-R00189: (arm) | H2O + lauroyl-CoA => pmet_MA-R00189 | cytosol | - | Acot1 or Acot2 or Acot3 or Acot4 or Acot6 or Acot7 or Baat | -
MA-R00189No1: (No1) | 5.2411e-05 prot_O55137 + pmet_MA-R00189 => CoA + H+ + lauric acid | cytosol | - | Acot1 | -
MA-R00189No2: (No2) | 5.2411e-05 prot_Q9QYR9 + pmet_MA-R00189 => CoA + H+ + lauric acid | cytosol | - | Acot2 | -
MA-R00189No3: (No3) | 5.2411e-05 prot_Q9QYR7 + pmet_MA-R00189 => CoA + H+ + lauric acid | cytosol | - | Acot3 | -
MA-R00189No4: (No4) | 5.2411e-05 prot_Q8BWN8 + pmet_MA-R00189 => CoA + H+ + lauric acid | cytosol | - | Acot4 | -
MA-R00189No5: (No5) | 5.2411e-05 prot_Q32Q92 + pmet_MA-R00189 => CoA + H+ + lauric acid | cytosol | - | Acot6 | -
MA-R00189No6: (No6) | 5.2411e-05 prot_Q91V12 + pmet_MA-R00189 => CoA + H+ + lauric acid | cytosol | - | Acot7 | -
MA-R00189No7: (No7) | 5.2411e-05 prot_Q91X34 + pmet_MA-R00189 => CoA + H+ + lauric acid | cytosol | - | Baat | -
arm_MA-R00193: (arm) | H2O + tridecanoyl-CoA => pmet_MA-R00193 | cytosol | - | Acot1 or Acot2 or Acot3 or Acot4 or Acot6 or Acot7 or Baat | -
MA-R00193No1: (No1) | 6.1728e-07 prot_O55137 + pmet_MA-R00193 => CoA + H+ + tridecylic acid | cytosol | - | Acot1 | -
MA-R00193No2: (No2) | 6.1728e-07 prot_Q9QYR9 + pmet_MA-R00193 => CoA + H+ + tridecylic acid | cytosol | - | Acot2 | -
MA-R00193No3: (No3) | 6.1728e-07 prot_Q9QYR7 + pmet_MA-R00193 => CoA + H+ + tridecylic acid | cytosol | - | Acot3 | -
MA-R00193No4: (No4) | 6.1728e-07 prot_Q8BWN8 + pmet_MA-R00193 => CoA + H+ + tridecylic acid | cytosol | - | Acot4 | -
MA-R00193No5: (No5) | 6.1728e-07 prot_Q32Q92 + pmet_MA-R00193 => CoA + H+ + tridecylic acid | cytosol | - | Acot6 | -
MA-R00193No6: (No6) | 6.1728e-07 prot_Q91V12 + pmet_MA-R00193 => CoA + H+ + tridecylic acid | cytosol | - | Acot7 | -
MA-R00193No7: (No7) | 6.1728e-07 prot_Q91X34 + pmet_MA-R00193 => CoA + H+ + tridecylic acid | cytosol | - | Baat | -
arm_MA-R00197: (arm) | H2O + myristoyl-CoA => pmet_MA-R00197 | cytosol | - | Acot1 or Acot2 or Acot3 or Acot4 or Acot6 or Acot7 or Baat | -
MA-R00197No1: (No1) | 5.9102e-05 prot_O55137 + pmet_MA-R00197 => CoA + H+ + myristic acid | cytosol | - | Acot1 | -
MA-R00197No2: (No2) | 5.9102e-05 prot_Q9QYR9 + pmet_MA-R00197 => CoA + H+ + myristic acid | cytosol | - | Acot2 | -
MA-R00197No3: (No3) | 5.9102e-05 prot_Q9QYR7 + pmet_MA-R00197 => CoA + H+ + myristic acid | cytosol | - | Acot3 | -
MA-R00197No4: (No4) | 5.9102e-05 prot_Q8BWN8 + pmet_MA-R00197 => CoA + H+ + myristic acid | cytosol | - | Acot4 | -
MA-R00197No5: (No5) | 5.9102e-05 prot_Q32Q92 + pmet_MA-R00197 => CoA + H+ + myristic acid | cytosol | - | Acot6 | -
MA-R00197No6: (No6) | 5.9102e-05 prot_Q91V12 + pmet_MA-R00197 => CoA + H+ + myristic acid | cytosol | - | Acot7 | -
MA-R00197No7: (No7) | 5.9102e-05 prot_Q91X34 + pmet_MA-R00197 => CoA + H+ + myristic acid | cytosol | - | Baat | -
arm_MA-R00201: (arm) | (9E)-tetradecenoyl-CoA + H2O => pmet_MA-R00201 | cytosol | - | Acot1 or Acot2 or Acot3 or Acot4 or Acot6 or Acot7 or Baat | -
MA-R00201No1: (No1) | 6.1728e-07 prot_O55137 + pmet_MA-R00201 => (9E)-tetradecenoic acid + CoA + H+ | cytosol | - | Acot1 | -
MA-R00201No2: (No2) | 6.1728e-07 prot_Q9QYR9 + pmet_MA-R00201 => (9E)-tetradecenoic acid + CoA + H+ | cytosol | - | Acot2 | -
MA-R00201No3: (No3) | 6.1728e-07 prot_Q9QYR7 + pmet_MA-R00201 => (9E)-tetradecenoic acid + CoA + H+ | cytosol | - | Acot3 | -
MA-R00201No4: (No4) | 6.1728e-07 prot_Q8BWN8 + pmet_MA-R00201 => (9E)-tetradecenoic acid + CoA + H+ | cytosol | - | Acot4 | -
MA-R00201No5: (No5) | 6.1728e-07 prot_Q32Q92 + pmet_MA-R00201 => (9E)-tetradecenoic acid + CoA + H+ | cytosol | - | Acot6 | -
MA-R00201No6: (No6) | 6.1728e-07 prot_Q91V12 + pmet_MA-R00201 => (9E)-tetradecenoic acid + CoA + H+ | cytosol | - | Acot7 | -
MA-R00201No7: (No7) | 6.1728e-07 prot_Q91X34 + pmet_MA-R00201 => (9E)-tetradecenoic acid + CoA + H+ | cytosol | - | Baat | -
arm_MA-R00206: (arm) | (7Z)-tetradecenoyl-CoA + H2O => pmet_MA-R00206 | cytosol | - | Acot1 or Acot2 or Acot3 or Acot4 or Acot6 or Acot7 or Baat | -
MA-R00206No1: (No1) | 6.1728e-07 prot_O55137 + pmet_MA-R00206 => (7Z)-tetradecenoic acid + CoA + H+ | cytosol | - | Acot1 | -
MA-R00206No2: (No2) | 6.1728e-07 prot_Q9QYR9 + pmet_MA-R00206 => (7Z)-tetradecenoic acid + CoA + H+ | cytosol | - | Acot2 | -
MA-R00206No3: (No3) | 6.1728e-07 prot_Q9QYR7 + pmet_MA-R00206 => (7Z)-tetradecenoic acid + CoA + H+ | cytosol | - | Acot3 | -
MA-R00206No4: (No4) | 6.1728e-07 prot_Q8BWN8 + pmet_MA-R00206 => (7Z)-tetradecenoic acid + CoA + H+ | cytosol | - | Acot4 | -
MA-R00206No5: (No5) | 6.1728e-07 prot_Q32Q92 + pmet_MA-R00206 => (7Z)-tetradecenoic acid + CoA + H+ | cytosol | - | Acot6 | -
MA-R00206No6: (No6) | 6.1728e-07 prot_Q91V12 + pmet_MA-R00206 => (7Z)-tetradecenoic acid + CoA + H+ | cytosol | - | Acot7 | -
MA-R00206No7: (No7) | 6.1728e-07 prot_Q91X34 + pmet_MA-R00206 => (7Z)-tetradecenoic acid + CoA + H+ | cytosol | - | Baat | -
arm_MA-R00210: (arm) | 5-tetradecenoyl-CoA + H2O => pmet_MA-R00210 | cytosol | - | Acot1 or Acot2 or Acot3 or Acot4 or Acot6 or Acot7 or Baat | -
MA-R00210No1: (No1) | 6.1728e-07 prot_O55137 + pmet_MA-R00210 => CoA + H+ + physeteric acid | cytosol | - | Acot1 | -
MA-R00210No2: (No2) | 6.1728e-07 prot_Q9QYR9 + pmet_MA-R00210 => CoA + H+ + physeteric acid | cytosol | - | Acot2 | -
MA-R00210No3: (No3) | 6.1728e-07 prot_Q9QYR7 + pmet_MA-R00210 => CoA + H+ + physeteric acid | cytosol | - | Acot3 | -
MA-R00210No4: (No4) | 6.1728e-07 prot_Q8BWN8 + pmet_MA-R00210 => CoA + H+ + physeteric acid | cytosol | - | Acot4 | -
MA-R00210No5: (No5) | 6.1728e-07 prot_Q32Q92 + pmet_MA-R00210 => CoA + H+ + physeteric acid | cytosol | - | Acot6 | -
MA-R00210No6: (No6) | 6.1728e-07 prot_Q91V12 + pmet_MA-R00210 => CoA + H+ + physeteric acid | cytosol | - | Acot7 | -
MA-R00210No7: (No7) | 6.1728e-07 prot_Q91X34 + pmet_MA-R00210 => CoA + H+ + physeteric acid | cytosol | - | Baat | -
arm_MA-R00214: (arm) | H2O + pentadecanoyl-CoA => pmet_MA-R00214 | cytosol | - | Acot1 or Acot2 or Acot3 or Acot4 or Acot6 or Acot7 or Baat | -
MA-R00214No1: (No1) | 6.1728e-07 prot_O55137 + pmet_MA-R00214 => CoA + H+ + pentadecylic acid | cytosol | - | Acot1 | -
MA-R00214No2: (No2) | 6.1728e-07 prot_Q9QYR9 + pmet_MA-R00214 => CoA + H+ + pentadecylic acid | cytosol | - | Acot2 | -
MA-R00214No3: (No3) | 6.1728e-07 prot_Q9QYR7 + pmet_MA-R00214 => CoA + H+ + pentadecylic acid | cytosol | - | Acot3 | -
MA-R00214No4: (No4) | 6.1728e-07 prot_Q8BWN8 + pmet_MA-R00214 => CoA + H+ + pentadecylic acid | cytosol | - | Acot4 | -
MA-R00214No5: (No5) | 6.1728e-07 prot_Q32Q92 + pmet_MA-R00214 => CoA + H+ + pentadecylic acid | cytosol | - | Acot6 | -
MA-R00214No6: (No6) | 6.1728e-07 prot_Q91V12 + pmet_MA-R00214 => CoA + H+ + pentadecylic acid | cytosol | - | Acot7 | -
MA-R00214No7: (No7) | 6.1728e-07 prot_Q91X34 + pmet_MA-R00214 => CoA + H+ + pentadecylic acid | cytosol | - | Baat | -
arm_MA-R00223: (arm) | H2O + palmitoyl-CoA => pmet_MA-R00223 | cytosol | - | Acot1 or Acot2 or Acot3 or Acot4 or Acot6 or Acot7 or Baat | -
MA-R00223No1: (No1) | 3.268e-05 prot_O55137 + pmet_MA-R00223 => CoA + H+ + palmitate | cytosol | - | Acot1 | -
MA-R00223No2: (No2) | 3.268e-05 prot_Q9QYR9 + pmet_MA-R00223 => CoA + H+ + palmitate | cytosol | - | Acot2 | -
MA-R00223No3: (No3) | 3.268e-05 prot_Q9QYR7 + pmet_MA-R00223 => CoA + H+ + palmitate | cytosol | - | Acot3 | -
MA-R00223No4: (No4) | 3.268e-05 prot_Q8BWN8 + pmet_MA-R00223 => CoA + H+ + palmitate | cytosol | - | Acot4 | -
MA-R00223No5: (No5) | 3.268e-05 prot_Q32Q92 + pmet_MA-R00223 => CoA + H+ + palmitate | cytosol | - | Acot6 | -
MA-R00223No6: (No6) | 3.268e-05 prot_Q91V12 + pmet_MA-R00223 => CoA + H+ + palmitate | cytosol | - | Acot7 | -
MA-R00223No7: (No7) | 3.268e-05 prot_Q91X34 + pmet_MA-R00223 => CoA + H+ + palmitate | cytosol | - | Baat | -
arm_MA-R00230: (arm) | H2O + palmitoleoyl-CoA => pmet_MA-R00230 | cytosol | - | Acot1 or Acot2 or Acot3 or Acot4 or Acot6 or Acot7 or Baat | -
MA-R00230No1: (No1) | 5.9102e-05 prot_O55137 + pmet_MA-R00230 => CoA + H+ + palmitolate | cytosol | - | Acot1 | -
MA-R00230No2: (No2) | 5.9102e-05 prot_Q9QYR9 + pmet_MA-R00230 => CoA + H+ + palmitolate | cytosol | - | Acot2 | -
MA-R00230No3: (No3) | 5.9102e-05 prot_Q9QYR7 + pmet_MA-R00230 => CoA + H+ + palmitolate | cytosol | - | Acot3 | -
MA-R00230No4: (No4) | 5.9102e-05 prot_Q8BWN8 + pmet_MA-R00230 => CoA + H+ + palmitolate | cytosol | - | Acot4 | -
MA-R00230No5: (No5) | 5.9102e-05 prot_Q32Q92 + pmet_MA-R00230 => CoA + H+ + palmitolate | cytosol | - | Acot6 | -
MA-R00230No6: (No6) | 5.9102e-05 prot_Q91V12 + pmet_MA-R00230 => CoA + H+ + palmitolate | cytosol | - | Acot7 | -
MA-R00230No7: (No7) | 5.9102e-05 prot_Q91X34 + pmet_MA-R00230 => CoA + H+ + palmitolate | cytosol | - | Baat | -
arm_MA-R00234: (arm) | 7-hexadecenoyl-CoA + H2O => pmet_MA-R00234 | cytosol | - | Acot1 or Acot2 or Acot3 or Acot4 or Acot6 or Acot7 or Baat | -
MA-R00234No1: (No1) | 6.1728e-07 prot_O55137 + pmet_MA-R00234 => 7-palmitoleic acid + CoA + H+ | cytosol | - | Acot1 | -
MA-R00234No2: (No2) | 6.1728e-07 prot_Q9QYR9 + pmet_MA-R00234 => 7-palmitoleic acid + CoA + H+ | cytosol | - | Acot2 | -
MA-R00234No3: (No3) | 6.1728e-07 prot_Q9QYR7 + pmet_MA-R00234 => 7-palmitoleic acid + CoA + H+ | cytosol | - | Acot3 | -
MA-R00234No4: (No4) | 6.1728e-07 prot_Q8BWN8 + pmet_MA-R00234 => 7-palmitoleic acid + CoA + H+ | cytosol | - | Acot4 | -
MA-R00234No5: (No5) | 6.1728e-07 prot_Q32Q92 + pmet_MA-R00234 => 7-palmitoleic acid + CoA + H+ | cytosol | - | Acot6 | -
MA-R00234No6: (No6) | 6.1728e-07 prot_Q91V12 + pmet_MA-R00234 => 7-palmitoleic acid + CoA + H+ | cytosol | - | Acot7 | -
MA-R00234No7: (No7) | 6.1728e-07 prot_Q91X34 + pmet_MA-R00234 => 7-palmitoleic acid + CoA + H+ | cytosol | - | Baat | -
arm_MA-R00238: (arm) | H2O + heptadecanoyl-CoA => pmet_MA-R00238 | cytosol | - | Acot1 or Acot2 or Acot3 or Acot4 or Acot6 or Acot7 or Baat | -
MA-R00238No1: (No1) | 6.1728e-07 prot_O55137 + pmet_MA-R00238 => CoA + H+ + margaric acid | cytosol | - | Acot1 | -
MA-R00238No2: (No2) | 6.1728e-07 prot_Q9QYR9 + pmet_MA-R00238 => CoA + H+ + margaric acid | cytosol | - | Acot2 | -
MA-R00238No3: (No3) | 6.1728e-07 prot_Q9QYR7 + pmet_MA-R00238 => CoA + H+ + margaric acid | cytosol | - | Acot3 | -
MA-R00238No4: (No4) | 6.1728e-07 prot_Q8BWN8 + pmet_MA-R00238 => CoA + H+ + margaric acid | cytosol | - | Acot4 | -
MA-R00238No5: (No5) | 6.1728e-07 prot_Q32Q92 + pmet_MA-R00238 => CoA + H+ + margaric acid | cytosol | - | Acot6 | -
MA-R00238No6: (No6) | 6.1728e-07 prot_Q91V12 + pmet_MA-R00238 => CoA + H+ + margaric acid | cytosol | - | Acot7 | -
MA-R00238No7: (No7) | 6.1728e-07 prot_Q91X34 + pmet_MA-R00238 => CoA + H+ + margaric acid | cytosol | - | Baat | -
arm_MA-R00242: (arm) | (10Z)-heptadecenoyl-CoA + H2O => pmet_MA-R00242 | cytosol | - | Acot1 or Acot2 or Acot3 or Acot4 or Acot6 or Acot7 or Baat | -
MA-R00242No1: (No1) | 6.1728e-07 prot_O55137 + pmet_MA-R00242 => (10Z)-heptadecenoic acid + CoA + H+ | cytosol | - | Acot1 | -
MA-R00242No2: (No2) | 6.1728e-07 prot_Q9QYR9 + pmet_MA-R00242 => (10Z)-heptadecenoic acid + CoA + H+ | cytosol | - | Acot2 | -
MA-R00242No3: (No3) | 6.1728e-07 prot_Q9QYR7 + pmet_MA-R00242 => (10Z)-heptadecenoic acid + CoA + H+ | cytosol | - | Acot3 | -
MA-R00242No4: (No4) | 6.1728e-07 prot_Q8BWN8 + pmet_MA-R00242 => (10Z)-heptadecenoic acid + CoA + H+ | cytosol | - | Acot4 | -
MA-R00242No5: (No5) | 6.1728e-07 prot_Q32Q92 + pmet_MA-R00242 => (10Z)-heptadecenoic acid + CoA + H+ | cytosol | - | Acot6 | -
MA-R00242No6: (No6) | 6.1728e-07 prot_Q91V12 + pmet_MA-R00242 => (10Z)-heptadecenoic acid + CoA + H+ | cytosol | - | Acot7 | -
MA-R00242No7: (No7) | 6.1728e-07 prot_Q91X34 + pmet_MA-R00242 => (10Z)-heptadecenoic acid + CoA + H+ | cytosol | - | Baat | -
arm_MA-R00246: (arm) | 9-heptadecenoyl-CoA + H2O => pmet_MA-R00246 | cytosol | - | Acot1 or Acot2 or Acot3 or Acot4 or Acot6 or Acot7 or Baat | -
MA-R00246No1: (No1) | 6.1728e-07 prot_O55137 + pmet_MA-R00246 => 9-heptadecylenic acid + CoA + H+ | cytosol | - | Acot1 | -
MA-R00246No2: (No2) | 6.1728e-07 prot_Q9QYR9 + pmet_MA-R00246 => 9-heptadecylenic acid + CoA + H+ | cytosol | - | Acot2 | -
MA-R00246No3: (No3) | 6.1728e-07 prot_Q9QYR7 + pmet_MA-R00246 => 9-heptadecylenic acid + CoA + H+ | cytosol | - | Acot3 | -
MA-R00246No4: (No4) | 6.1728e-07 prot_Q8BWN8 + pmet_MA-R00246 => 9-heptadecylenic acid + CoA + H+ | cytosol | - | Acot4 | -
MA-R00246No5: (No5) | 6.1728e-07 prot_Q32Q92 + pmet_MA-R00246 => 9-heptadecylenic acid + CoA + H+ | cytosol | - | Acot6 | -
MA-R00246No6: (No6) | 6.1728e-07 prot_Q91V12 + pmet_MA-R00246 => 9-heptadecylenic acid + CoA + H+ | cytosol | - | Acot7 | -
MA-R00246No7: (No7) | 6.1728e-07 prot_Q91X34 + pmet_MA-R00246 => 9-heptadecylenic acid + CoA + H+ | cytosol | - | Baat | -
arm_MA-R00250: (arm) | H2O + stearoyl-CoA => pmet_MA-R00250 | cytosol | - | Acot1 or Acot2 or Acot3 or Acot4 or Acot6 or Acot7 or Baat | -
MA-R00250No1: (No1) | 0.00012077 prot_O55137 + pmet_MA-R00250 => CoA + H+ + stearate | cytosol | - | Acot1 | -
MA-R00250No2: (No2) | 0.00012077 prot_Q9QYR9 + pmet_MA-R00250 => CoA + H+ + stearate | cytosol | - | Acot2 | -
MA-R00250No3: (No3) | 0.00012077 prot_Q9QYR7 + pmet_MA-R00250 => CoA + H+ + stearate | cytosol | - | Acot3 | -
MA-R00250No4: (No4) | 0.00012077 prot_Q8BWN8 + pmet_MA-R00250 => CoA + H+ + stearate | cytosol | - | Acot4 | -
MA-R00250No5: (No5) | 0.00012077 prot_Q32Q92 + pmet_MA-R00250 => CoA + H+ + stearate | cytosol | - | Acot6 | -
MA-R00250No6: (No6) | 0.00012077 prot_Q91V12 + pmet_MA-R00250 => CoA + H+ + stearate | cytosol | - | Acot7 | -
MA-R00250No7: (No7) | 0.00012077 prot_Q91X34 + pmet_MA-R00250 => CoA + H+ + stearate | cytosol | - | Baat | -
arm_MA-R00256: (arm) | (13Z)-octadecenoyl-CoA + H2O => pmet_MA-R00256 | cytosol | - | Acot1 or Acot2 or Acot3 or Acot4 or Acot6 or Acot7 or Baat | -
MA-R00256No1: (No1) | 6.1728e-07 prot_O55137 + pmet_MA-R00256 => (13Z)-octadecenoic acid + CoA + H+ | cytosol | - | Acot1 | -
MA-R00256No2: (No2) | 6.1728e-07 prot_Q9QYR9 + pmet_MA-R00256 => (13Z)-octadecenoic acid + CoA + H+ | cytosol | - | Acot2 | -
MA-R00256No3: (No3) | 6.1728e-07 prot_Q9QYR7 + pmet_MA-R00256 => (13Z)-octadecenoic acid + CoA + H+ | cytosol | - | Acot3 | -
MA-R00256No4: (No4) | 6.1728e-07 prot_Q8BWN8 + pmet_MA-R00256 => (13Z)-octadecenoic acid + CoA + H+ | cytosol | - | Acot4 | -
MA-R00256No5: (No5) | 6.1728e-07 prot_Q32Q92 + pmet_MA-R00256 => (13Z)-octadecenoic acid + CoA + H+ | cytosol | - | Acot6 | -
MA-R00256No6: (No6) | 6.1728e-07 prot_Q91V12 + pmet_MA-R00256 => (13Z)-octadecenoic acid + CoA + H+ | cytosol | - | Acot7 | -
MA-R00256No7: (No7) | 6.1728e-07 prot_Q91X34 + pmet_MA-R00256 => (13Z)-octadecenoic acid + CoA + H+ | cytosol | - | Baat | -
arm_MA-R00260: (arm) | cis-vaccenoyl-CoA + H2O => pmet_MA-R00260 | cytosol | - | Acot1 or Acot2 or Acot3 or Acot4 or Acot6 or Acot7 or Baat | -
MA-R00260No1: (No1) | 6.1728e-07 prot_O55137 + pmet_MA-R00260 => cis-vaccenic acid + CoA + H+ | cytosol | - | Acot1 | -
MA-R00260No2: (No2) | 6.1728e-07 prot_Q9QYR9 + pmet_MA-R00260 => cis-vaccenic acid + CoA + H+ | cytosol | - | Acot2 | -
MA-R00260No3: (No3) | 6.1728e-07 prot_Q9QYR7 + pmet_MA-R00260 => cis-vaccenic acid + CoA + H+ | cytosol | - | Acot3 | -
MA-R00260No4: (No4) | 6.1728e-07 prot_Q8BWN8 + pmet_MA-R00260 => cis-vaccenic acid + CoA + H+ | cytosol | - | Acot4 | -
MA-R00260No5: (No5) | 6.1728e-07 prot_Q32Q92 + pmet_MA-R00260 => cis-vaccenic acid + CoA + H+ | cytosol | - | Acot6 | -
MA-R00260No6: (No6) | 6.1728e-07 prot_Q91V12 + pmet_MA-R00260 => cis-vaccenic acid + CoA + H+ | cytosol | - | Acot7 | -
MA-R00260No7: (No7) | 6.1728e-07 prot_Q91X34 + pmet_MA-R00260 => cis-vaccenic acid + CoA + H+ | cytosol | - | Baat | -
arm_MA-R00264: (arm) | H2O + oleoyl-CoA => pmet_MA-R00264 | cytosol | - | Acot1 or Acot2 or Acot3 or Acot4 or Acot6 or Acot7 or Baat | -
MA-R00264No1: (No1) | 8.6806e-05 prot_O55137 + pmet_MA-R00264 => CoA + H+ + oleate | cytosol | - | Acot1 | -
MA-R00264No2: (No2) | 8.6806e-05 prot_Q9QYR9 + pmet_MA-R00264 => CoA + H+ + oleate | cytosol | - | Acot2 | -
MA-R00264No3: (No3) | 8.6806e-05 prot_Q9QYR7 + pmet_MA-R00264 => CoA + H+ + oleate | cytosol | - | Acot3 | -
MA-R00264No4: (No4) | 8.6806e-05 prot_Q8BWN8 + pmet_MA-R00264 => CoA + H+ + oleate | cytosol | - | Acot4 | -
MA-R00264No5: (No5) | 8.6806e-05 prot_Q32Q92 + pmet_MA-R00264 => CoA + H+ + oleate | cytosol | - | Acot6 | -
MA-R00264No6: (No6) | 8.6806e-05 prot_Q91V12 + pmet_MA-R00264 => CoA + H+ + oleate | cytosol | - | Acot7 | -
MA-R00264No7: (No7) | 8.6806e-05 prot_Q91X34 + pmet_MA-R00264 => CoA + H+ + oleate | cytosol | - | Baat | -
arm_MA-R00268: (arm) | (9E)-octadecenoyl-CoA + H2O => pmet_MA-R00268 | cytosol | - | Acot1 or Acot2 or Acot3 or Acot4 or Acot6 or Acot7 or Baat | -
MA-R00268No1: (No1) | 6.1728e-07 prot_O55137 + pmet_MA-R00268 => CoA + elaidate + H+ | cytosol | - | Acot1 | -
MA-R00268No2: (No2) | 6.1728e-07 prot_Q9QYR9 + pmet_MA-R00268 => CoA + elaidate + H+ | cytosol | - | Acot2 | -
MA-R00268No3: (No3) | 6.1728e-07 prot_Q9QYR7 + pmet_MA-R00268 => CoA + elaidate + H+ | cytosol | - | Acot3 | -
MA-R00268No4: (No4) | 6.1728e-07 prot_Q8BWN8 + pmet_MA-R00268 => CoA + elaidate + H+ | cytosol | - | Acot4 | -
MA-R00268No5: (No5) | 6.1728e-07 prot_Q32Q92 + pmet_MA-R00268 => CoA + elaidate + H+ | cytosol | - | Acot6 | -
MA-R00268No6: (No6) | 6.1728e-07 prot_Q91V12 + pmet_MA-R00268 => CoA + elaidate + H+ | cytosol | - | Acot7 | -
MA-R00268No7: (No7) | 6.1728e-07 prot_Q91X34 + pmet_MA-R00268 => CoA + elaidate + H+ | cytosol | - | Baat | -
arm_MA-R00272: (arm) | (7Z)-octadecenoyl-CoA + H2O => pmet_MA-R00272 | cytosol | - | Acot1 or Acot2 or Acot3 or Acot4 or Acot6 or Acot7 or Baat | -
MA-R00272No1: (No1) | 6.1728e-07 prot_O55137 + pmet_MA-R00272 => (7Z)-octadecenoic acid + CoA + H+ | cytosol | - | Acot1 | -
MA-R00272No2: (No2) | 6.1728e-07 prot_Q9QYR9 + pmet_MA-R00272 => (7Z)-octadecenoic acid + CoA + H+ | cytosol | - | Acot2 | -
MA-R00272No3: (No3) | 6.1728e-07 prot_Q9QYR7 + pmet_MA-R00272 => (7Z)-octadecenoic acid + CoA + H+ | cytosol | - | Acot3 | -
MA-R00272No4: (No4) | 6.1728e-07 prot_Q8BWN8 + pmet_MA-R00272 => (7Z)-octadecenoic acid + CoA + H+ | cytosol | - | Acot4 | -
MA-R00272No5: (No5) | 6.1728e-07 prot_Q32Q92 + pmet_MA-R00272 => (7Z)-octadecenoic acid + CoA + H+ | cytosol | - | Acot6 | -
MA-R00272No6: (No6) | 6.1728e-07 prot_Q91V12 + pmet_MA-R00272 => (7Z)-octadecenoic acid + CoA + H+ | cytosol | - | Acot7 | -
MA-R00272No7: (No7) | 6.1728e-07 prot_Q91X34 + pmet_MA-R00272 => (7Z)-octadecenoic acid + CoA + H+ | cytosol | - | Baat | -
arm_MA-R00276: (arm) | (6Z,9Z)-octadecadienoyl-CoA + H2O => pmet_MA-R00276 | cytosol | - | Acot1 or Acot2 or Acot3 or Acot4 or Acot6 or Acot7 or Baat | -
MA-R00276No1: (No1) | 6.1728e-07 prot_O55137 + pmet_MA-R00276 => (6Z,9Z)-octadecadienoic acid + CoA + H+ | cytosol | - | Acot1 | -
MA-R00276No2: (No2) | 6.1728e-07 prot_Q9QYR9 + pmet_MA-R00276 => (6Z,9Z)-octadecadienoic acid + CoA + H+ | cytosol | - | Acot2 | -
MA-R00276No3: (No3) | 6.1728e-07 prot_Q9QYR7 + pmet_MA-R00276 => (6Z,9Z)-octadecadienoic acid + CoA + H+ | cytosol | - | Acot3 | -
MA-R00276No4: (No4) | 6.1728e-07 prot_Q8BWN8 + pmet_MA-R00276 => (6Z,9Z)-octadecadienoic acid + CoA + H+ | cytosol | - | Acot4 | -
MA-R00276No5: (No5) | 6.1728e-07 prot_Q32Q92 + pmet_MA-R00276 => (6Z,9Z)-octadecadienoic acid + CoA + H+ | cytosol | - | Acot6 | -
MA-R00276No6: (No6) | 6.1728e-07 prot_Q91V12 + pmet_MA-R00276 => (6Z,9Z)-octadecadienoic acid + CoA + H+ | cytosol | - | Acot7 | -
MA-R00276No7: (No7) | 6.1728e-07 prot_Q91X34 + pmet_MA-R00276 => (6Z,9Z)-octadecadienoic acid + CoA + H+ | cytosol | - | Baat | -
arm_MA-R00280: (arm) | H2O + nonadecanoyl-CoA => pmet_MA-R00280 | cytosol | - | Acot1 or Acot2 or Acot3 or Acot4 or Acot6 or Acot7 or Baat | -
MA-R00280No1: (No1) | 6.1728e-07 prot_O55137 + pmet_MA-R00280 => CoA + H+ + nonadecylic acid | cytosol | - | Acot1 | -
MA-R00280No2: (No2) | 6.1728e-07 prot_Q9QYR9 + pmet_MA-R00280 => CoA + H+ + nonadecylic acid | cytosol | - | Acot2 | -
MA-R00280No3: (No3) | 6.1728e-07 prot_Q9QYR7 + pmet_MA-R00280 => CoA + H+ + nonadecylic acid | cytosol | - | Acot3 | -
MA-R00280No4: (No4) | 6.1728e-07 prot_Q8BWN8 + pmet_MA-R00280 => CoA + H+ + nonadecylic acid | cytosol | - | Acot4 | -
MA-R00280No5: (No5) | 6.1728e-07 prot_Q32Q92 + pmet_MA-R00280 => CoA + H+ + nonadecylic acid | cytosol | - | Acot6 | -
MA-R00280No6: (No6) | 6.1728e-07 prot_Q91V12 + pmet_MA-R00280 => CoA + H+ + nonadecylic acid | cytosol | - | Acot7 | -
MA-R00280No7: (No7) | 6.1728e-07 prot_Q91X34 + pmet_MA-R00280 => CoA + H+ + nonadecylic acid | cytosol | - | Baat | -
arm_MA-R00284: (arm) | eicosanoyl-CoA + H2O => pmet_MA-R00284 | cytosol | - | Acot1 or Acot2 or Acot3 or Acot4 or Acot6 or Acot7 or Baat | -
MA-R00284No1: (No1) | 6.1728e-07 prot_O55137 + pmet_MA-R00284 => CoA + eicosanoate + H+ | cytosol | - | Acot1 | -
MA-R00284No2: (No2) | 6.1728e-07 prot_Q9QYR9 + pmet_MA-R00284 => CoA + eicosanoate + H+ | cytosol | - | Acot2 | -
MA-R00284No3: (No3) | 6.1728e-07 prot_Q9QYR7 + pmet_MA-R00284 => CoA + eicosanoate + H+ | cytosol | - | Acot3 | -
MA-R00284No4: (No4) | 6.1728e-07 prot_Q8BWN8 + pmet_MA-R00284 => CoA + eicosanoate + H+ | cytosol | - | Acot4 | -
MA-R00284No5: (No5) | 6.1728e-07 prot_Q32Q92 + pmet_MA-R00284 => CoA + eicosanoate + H+ | cytosol | - | Acot6 | -
MA-R00284No6: (No6) | 6.1728e-07 prot_Q91V12 + pmet_MA-R00284 => CoA + eicosanoate + H+ | cytosol | - | Acot7 | -
MA-R00284No7: (No7) | 6.1728e-07 prot_Q91X34 + pmet_MA-R00284 => CoA + eicosanoate + H+ | cytosol | - | Baat | -
arm_MA-R00290: (arm) | (13Z)-eicosenoyl-CoA + H2O => pmet_MA-R00290 | cytosol | - | Acot1 or Acot2 or Acot3 or Acot4 or Acot6 or Acot7 or Baat | -
MA-R00290No1: (No1) | 6.1728e-07 prot_O55137 + pmet_MA-R00290 => (13Z)-eicosenoic acid + CoA + H+ | cytosol | - | Acot1 | -
MA-R00290No2: (No2) | 6.1728e-07 prot_Q9QYR9 + pmet_MA-R00290 => (13Z)-eicosenoic acid + CoA + H+ | cytosol | - | Acot2 | -
MA-R00290No3: (No3) | 6.1728e-07 prot_Q9QYR7 + pmet_MA-R00290 => (13Z)-eicosenoic acid + CoA + H+ | cytosol | - | Acot3 | -
MA-R00290No4: (No4) | 6.1728e-07 prot_Q8BWN8 + pmet_MA-R00290 => (13Z)-eicosenoic acid + CoA + H+ | cytosol | - | Acot4 | -
MA-R00290No5: (No5) | 6.1728e-07 prot_Q32Q92 + pmet_MA-R00290 => (13Z)-eicosenoic acid + CoA + H+ | cytosol | - | Acot6 | -
MA-R00290No6: (No6) | 6.1728e-07 prot_Q91V12 + pmet_MA-R00290 => (13Z)-eicosenoic acid + CoA + H+ | cytosol | - | Acot7 | -
MA-R00290No7: (No7) | 6.1728e-07 prot_Q91X34 + pmet_MA-R00290 => (13Z)-eicosenoic acid + CoA + H+ | cytosol | - | Baat | -
arm_MA-R00294: (arm) | (11Z)-eicosenoyl-CoA + H2O => pmet_MA-R00294 | cytosol | - | Acot1 or Acot2 or Acot3 or Acot4 or Acot6 or Acot7 or Baat | -
MA-R00294No1: (No1) | 6.1728e-07 prot_O55137 + pmet_MA-R00294 => cis-gondoic acid + CoA + H+ | cytosol | - | Acot1 | -
MA-R00294No2: (No2) | 6.1728e-07 prot_Q9QYR9 + pmet_MA-R00294 => cis-gondoic acid + CoA + H+ | cytosol | - | Acot2 | -
MA-R00294No3: (No3) | 6.1728e-07 prot_Q9QYR7 + pmet_MA-R00294 => cis-gondoic acid + CoA + H+ | cytosol | - | Acot3 | -
MA-R00294No4: (No4) | 6.1728e-07 prot_Q8BWN8 + pmet_MA-R00294 => cis-gondoic acid + CoA + H+ | cytosol | - | Acot4 | -
MA-R00294No5: (No5) | 6.1728e-07 prot_Q32Q92 + pmet_MA-R00294 => cis-gondoic acid + CoA + H+ | cytosol | - | Acot6 | -
MA-R00294No6: (No6) | 6.1728e-07 prot_Q91V12 + pmet_MA-R00294 => cis-gondoic acid + CoA + H+ | cytosol | - | Acot7 | -
MA-R00294No7: (No7) | 6.1728e-07 prot_Q91X34 + pmet_MA-R00294 => cis-gondoic acid + CoA + H+ | cytosol | - | Baat | -
arm_MA-R00298: (arm) | 9-eicosenoyl-CoA + H2O => pmet_MA-R00298 | cytosol | - | Acot1 or Acot2 or Acot3 or Acot4 or Acot6 or Acot7 or Baat | -
MA-R00298No1: (No1) | 6.1728e-07 prot_O55137 + pmet_MA-R00298 => 9-eicosenoic acid + CoA + H+ | cytosol | - | Acot1 | -
MA-R00298No2: (No2) | 6.1728e-07 prot_Q9QYR9 + pmet_MA-R00298 => 9-eicosenoic acid + CoA + H+ | cytosol | - | Acot2 | -
MA-R00298No3: (No3) | 6.1728e-07 prot_Q9QYR7 + pmet_MA-R00298 => 9-eicosenoic acid + CoA + H+ | cytosol | - | Acot3 | -
MA-R00298No4: (No4) | 6.1728e-07 prot_Q8BWN8 + pmet_MA-R00298 => 9-eicosenoic acid + CoA + H+ | cytosol | - | Acot4 | -
MA-R00298No5: (No5) | 6.1728e-07 prot_Q32Q92 + pmet_MA-R00298 => 9-eicosenoic acid + CoA + H+ | cytosol | - | Acot6 | -
MA-R00298No6: (No6) | 6.1728e-07 prot_Q91V12 + pmet_MA-R00298 => 9-eicosenoic acid + CoA + H+ | cytosol | - | Acot7 | -
MA-R00298No7: (No7) | 6.1728e-07 prot_Q91X34 + pmet_MA-R00298 => 9-eicosenoic acid + CoA + H+ | cytosol | - | Baat | -
arm_MA-R00302: (arm) | (8Z,11Z)-eicosadienoyl-CoA + H2O => pmet_MA-R00302 | cytosol | - | Acot1 or Acot2 or Acot3 or Acot4 or Acot6 or Acot7 or Baat | -
MA-R00302No1: (No1) | 6.1728e-07 prot_O55137 + pmet_MA-R00302 => 8,11-eicosadienoic acid + CoA + H+ | cytosol | - | Acot1 | -
MA-R00302No2: (No2) | 6.1728e-07 prot_Q9QYR9 + pmet_MA-R00302 => 8,11-eicosadienoic acid + CoA + H+ | cytosol | - | Acot2 | -
MA-R00302No3: (No3) | 6.1728e-07 prot_Q9QYR7 + pmet_MA-R00302 => 8,11-eicosadienoic acid + CoA + H+ | cytosol | - | Acot3 | -
MA-R00302No4: (No4) | 6.1728e-07 prot_Q8BWN8 + pmet_MA-R00302 => 8,11-eicosadienoic acid + CoA + H+ | cytosol | - | Acot4 | -
MA-R00302No5: (No5) | 6.1728e-07 prot_Q32Q92 + pmet_MA-R00302 => 8,11-eicosadienoic acid + CoA + H+ | cytosol | - | Acot6 | -
MA-R00302No6: (No6) | 6.1728e-07 prot_Q91V12 + pmet_MA-R00302 => 8,11-eicosadienoic acid + CoA + H+ | cytosol | - | Acot7 | -
MA-R00302No7: (No7) | 6.1728e-07 prot_Q91X34 + pmet_MA-R00302 => 8,11-eicosadienoic acid + CoA + H+ | cytosol | - | Baat | -
arm_MA-R00306: (arm) | (5Z,8Z,11Z)-eicosatrienoyl-CoA + H2O => pmet_MA-R00306 | cytosol | - | Acot1 or Acot2 or Acot3 or Acot4 or Acot6 or Acot7 or Baat | -
MA-R00306No1: (No1) | 6.1728e-07 prot_O55137 + pmet_MA-R00306 => CoA + H+ + mead acid | cytosol | - | Acot1 | -
MA-R00306No2: (No2) | 6.1728e-07 prot_Q9QYR9 + pmet_MA-R00306 => CoA + H+ + mead acid | cytosol | - | Acot2 | -
MA-R00306No3: (No3) | 6.1728e-07 prot_Q9QYR7 + pmet_MA-R00306 => CoA + H+ + mead acid | cytosol | - | Acot3 | -
MA-R00306No4: (No4) | 6.1728e-07 prot_Q8BWN8 + pmet_MA-R00306 => CoA + H+ + mead acid | cytosol | - | Acot4 | -
MA-R00306No5: (No5) | 6.1728e-07 prot_Q32Q92 + pmet_MA-R00306 => CoA + H+ + mead acid | cytosol | - | Acot6 | -
MA-R00306No6: (No6) | 6.1728e-07 prot_Q91V12 + pmet_MA-R00306 => CoA + H+ + mead acid | cytosol | - | Acot7 | -
MA-R00306No7: (No7) | 6.1728e-07 prot_Q91X34 + pmet_MA-R00306 => CoA + H+ + mead acid | cytosol | - | Baat | -
arm_MA-R00310: (arm) | H2O + heneicosanoyl-CoA => pmet_MA-R00310 | cytosol | - | Acot1 or Acot2 or Acot3 or Acot4 or Acot6 or Acot7 or Baat | -
MA-R00310No1: (No1) | 6.1728e-07 prot_O55137 + pmet_MA-R00310 => CoA + H+ + henicosanoic acid | cytosol | - | Acot1 | -
MA-R00310No2: (No2) | 6.1728e-07 prot_Q9QYR9 + pmet_MA-R00310 => CoA + H+ + henicosanoic acid | cytosol | - | Acot2 | -
MA-R00310No3: (No3) | 6.1728e-07 prot_Q9QYR7 + pmet_MA-R00310 => CoA + H+ + henicosanoic acid | cytosol | - | Acot3 | -
MA-R00310No4: (No4) | 6.1728e-07 prot_Q8BWN8 + pmet_MA-R00310 => CoA + H+ + henicosanoic acid | cytosol | - | Acot4 | -
MA-R00310No5: (No5) | 6.1728e-07 prot_Q32Q92 + pmet_MA-R00310 => CoA + H+ + henicosanoic acid | cytosol | - | Acot6 | -
MA-R00310No6: (No6) | 6.1728e-07 prot_Q91V12 + pmet_MA-R00310 => CoA + H+ + henicosanoic acid | cytosol | - | Acot7 | -
MA-R00310No7: (No7) | 6.1728e-07 prot_Q91X34 + pmet_MA-R00310 => CoA + H+ + henicosanoic acid | cytosol | - | Baat | -
arm_MA-R00314: (arm) | docosanoyl-CoA + H2O => pmet_MA-R00314 | cytosol | - | Acot1 or Acot2 or Acot3 or Acot4 or Acot6 or Acot7 or Baat | -
MA-R00314No1: (No1) | 6.1728e-07 prot_O55137 + pmet_MA-R00314 => behenic acid + CoA + H+ | cytosol | - | Acot1 | -
MA-R00314No2: (No2) | 6.1728e-07 prot_Q9QYR9 + pmet_MA-R00314 => behenic acid + CoA + H+ | cytosol | - | Acot2 | -
MA-R00314No3: (No3) | 6.1728e-07 prot_Q9QYR7 + pmet_MA-R00314 => behenic acid + CoA + H+ | cytosol | - | Acot3 | -
MA-R00314No4: (No4) | 6.1728e-07 prot_Q8BWN8 + pmet_MA-R00314 => behenic acid + CoA + H+ | cytosol | - | Acot4 | -
MA-R00314No5: (No5) | 6.1728e-07 prot_Q32Q92 + pmet_MA-R00314 => behenic acid + CoA + H+ | cytosol | - | Acot6 | -
MA-R00314No6: (No6) | 6.1728e-07 prot_Q91V12 + pmet_MA-R00314 => behenic acid + CoA + H+ | cytosol | - | Acot7 | -
MA-R00314No7: (No7) | 6.1728e-07 prot_Q91X34 + pmet_MA-R00314 => behenic acid + CoA + H+ | cytosol | - | Baat | -
arm_MA-R00320: (arm) | (13Z)-docosenoyl-CoA + H2O => pmet_MA-R00320 | cytosol | - | Acot1 or Acot2 or Acot3 or Acot4 or Acot6 or Acot7 or Baat | -
MA-R00320No1: (No1) | 6.1728e-07 prot_O55137 + pmet_MA-R00320 => cis-erucic acid + CoA + H+ | cytosol | - | Acot1 | -
MA-R00320No2: (No2) | 6.1728e-07 prot_Q9QYR9 + pmet_MA-R00320 => cis-erucic acid + CoA + H+ | cytosol | - | Acot2 | -
MA-R00320No3: (No3) | 6.1728e-07 prot_Q9QYR7 + pmet_MA-R00320 => cis-erucic acid + CoA + H+ | cytosol | - | Acot3 | -
MA-R00320No4: (No4) | 6.1728e-07 prot_Q8BWN8 + pmet_MA-R00320 => cis-erucic acid + CoA + H+ | cytosol | - | Acot4 | -
MA-R00320No5: (No5) | 6.1728e-07 prot_Q32Q92 + pmet_MA-R00320 => cis-erucic acid + CoA + H+ | cytosol | - | Acot6 | -
MA-R00320No6: (No6) | 6.1728e-07 prot_Q91V12 + pmet_MA-R00320 => cis-erucic acid + CoA + H+ | cytosol | - | Acot7 | -
MA-R00320No7: (No7) | 6.1728e-07 prot_Q91X34 + pmet_MA-R00320 => cis-erucic acid + CoA + H+ | cytosol | - | Baat | -
arm_MA-R00324: (arm) | (11Z)-docosenoyl-CoA + H2O => pmet_MA-R00324 | cytosol | - | Acot1 or Acot2 or Acot3 or Acot4 or Acot6 or Acot7 or Baat | -